"Arginine and Proline Metabolism" in an organism or community that the file does not name
Subsystem of iPfu, Genome-scale metabolic model of Pyrococcus furiosus Strain DSM 3638 (zhanglab/GEM-iPfu), a genome-scale metabolic model of an organism or community that the file does not name. It holds 3 reactions and 3 genes.

- L-Ornithine (Orn) + Carbamoyl phosphate (Cbp) <-> Phosphate + L-Citrulline (Clt) in the cytosol. Ornithine carbamoyltransferase (OrnCT) (EC 2.1.3.3), encoded by PF0594. PMID 18702616.
- ATP + L-Arginine (Arg-L) + tRNA(Arg) <-> Diphosphate + AMP + L-Arginyl-tRNA(Arg) in the cytosol. L-Arginine:tRNA(Arg) ligase (AMP-forming) (EC 6.1.1.19), encoded by PF1380.
- ATP + L-Proline (Pro-L) + tRNA(Pro) <-> Diphosphate + AMP + L-Prolyl-tRNA(Pro) in the cytosol. L-proline:tRNA(Pro) ligase (AMP-forming) (EC 6.1.1.15), encoded by PF1293.